Cysteine and methionine metabolism - Klebsiella michiganensis RC10
KEGG pathway kmi00270
Organism: Klebsiella michiganensis RC10 (Prokaryotes > Bacteria > Enterobacteria > Klebsiella)
Genes are placed on KEGG's reference pathway by orthology. The organism may not use every step.
Class: Metabolism > Amino acid metabolism

Cysteine and methionine are sulfur-containing amino acids. Cysteine is synthesized from serine through different pathways in different organism groups. In bacteria and plants, cysteine is converted from serine (via acetylserine) by transfer of hydrogen sulfide. In animals, methionine-derived homocysteine is used as sulfur source and its condensation product with serine (cystathionine) is converted to cysteine. Cysteine is metabolized to pyruvate in multiple routes. Methionine is an essential amino acid, which animals cannot synthesize. In bacteria and plants, methionine is synthesized from aspartate. S-Adenosylmethionine (SAM), synthesized from methionine and ATP, is a methyl group donor in many important transfer reactions including DNA methylation for regulation of gene expression. SAM may also be used to regenerate methionine in the methionine salvage pathway.

[Methionine biosynthesis, aspartate => homoserine => methionine (module M00017, complete in this genome)]
(1) L-Aspartate => 4-Phospho-L-aspartate. ATP + L-Aspartate <=> ADP + 4-Phospho-L-aspartate (R00480, EC 2.7.2.4). Catalysed by aspartate kinase: VW41_00655; bifunctional aspartokinase / homoserine dehydrogenase 1: thrA (VW41_03115); bifunctional aspartokinase / homoserine dehydrogenase 2: metL (VW41_00475).
(2) 4-Phospho-L-aspartate => L-Aspartate 4-semialdehyde. L-Aspartate 4-semialdehyde + Orthophosphate + NADP+ <=> 4-Phospho-L-aspartate + NADPH + H+ (R02291, EC 1.2.1.11). Catalysed by aspartate-semialdehyde dehydrogenase: VW41_22180.
(3) L-Aspartate 4-semialdehyde <=> L-Homoserine. L-Homoserine + NAD+ <=> L-Aspartate 4-semialdehyde + NADH + H+ (R01773, EC 1.1.1.3). Catalysed by bifunctional aspartokinase / homoserine dehydrogenase 1: thrA; bifunctional aspartokinase / homoserine dehydrogenase 2: metL. Alternatively: L-Homoserine + NADP+ <=> L-Aspartate 4-semialdehyde + NADPH + H+ (R01775, EC 1.1.1.3). Catalysed by bifunctional aspartokinase / homoserine dehydrogenase 1: thrA; bifunctional aspartokinase / homoserine dehydrogenase 2: metL.
(4) L-Homoserine <=> O-Succinyl-L-homoserine. Succinyl-CoA + L-Homoserine <=> CoA + O-Succinyl-L-homoserine (R01777, EC 2.3.1.46). Catalysed by homoserine O-acetyltransferase/O-succinyltransferase: VW41_18555; homoserine O-succinyltransferase/O-acetyltransferase: VW41_00575.
(5) O-Succinyl-L-homoserine => L-Cystathionine. O-Succinyl-L-homoserine + L-Cysteine <=> L-Cystathionine + Succinate (R03260, EC 2.5.1.48). Catalysed by cystathionine gamma-synthase: VW41_00470.
(6) From the product of step 3: L-Homoserine => O-Phospho-L-homoserine. ATP + L-Homoserine <=> ADP + O-Phospho-L-homoserine (R01771, EC 2.7.1.39). Catalysed by homoserine kinase: VW41_03120.
(7) O-Phospho-L-homoserine => L-Cystathionine. Reaction R13363. No gene is listed for this step.
(8) L-Cystathionine => L-Homocysteine. L-Cystathionine + H2O <=> L-Homocysteine + Ammonia + Pyruvate (R01286, EC 4.4.1.13). Catalysed by cysteine-S-conjugate beta-lyase: VW41_20325; cysteine-S-conjugate beta-lyase: VW41_13380.
(9) L-Homocysteine => L-Methionine. 5-Methyltetrahydrofolate + L-Homocysteine <=> Tetrahydrofolate + L-Methionine (R00946, EC 2.1.1.13). Catalysed by 5-methyltetrahydrofolate--homocysteine methyltransferase: metH (VW41_00600). Alternatively: 5-Methyltetrahydropteroyltri-L-glutamate + L-Homocysteine <=> Tetrahydropteroyltri-L-glutamate + L-Methionine (R04405, EC 2.1.1.14). Catalysed by 5-methyltetrahydropteroyltriglutamate--homocysteine methyltransferase: VW41_10015, VW41_17760.

[Methionine degradation (module M00035, complete in this genome)]
(1) L-Methionine => S-Adenosyl-L-methionine. Orthophosphate + Diphosphate + S-Adenosyl-L-methionine <=> ATP + L-Methionine + H2O (R00177, EC 2.5.1.6). Catalysed by S-adenosylmethionine synthetase: VW41_20065.
(2) S-Adenosyl-L-methionine => S-Adenosyl-L-homocysteine. S-Adenosyl-L-methionine + DNA cytosine <=> S-Adenosyl-L-homocysteine + 5-Methylcytosine in DNA (R04858, EC 2.1.1.37). Catalysed by DNA (cytosine-5)-methyltransferase 1: VW41_13840, VW41_01990.
(3) S-Adenosyl-L-homocysteine => L-Homocysteine. S-Adenosyl-L-homocysteine + H2O <=> Adenosine + L-Homocysteine (R00192, EC 3.13.2.1). Catalysed by adenosylhomocysteinase: VW41_02615.
(4) L-Serine + L-Homocysteine => L-Cystathionine. L-Serine + L-Homocysteine <=> L-Cystathionine + H2O (R01290, EC 4.2.1.22). Catalysed by cystathionine beta-synthase: VW41_11525.

[Cysteine biosynthesis, serine => cysteine (module M00021, complete in this genome)]
(1) L-Serine <=> O-Acetyl-L-serine. L-Serine + Acetyl-CoA <=> O-Acetyl-L-serine + CoA (R00586, EC 2.3.1.30). Catalysed by serine O-acetyltransferase: cysE (VW41_00315).
(2) O-Acetyl-L-serine + Hydrogen sulfide => L-Cysteine. O-Acetyl-L-serine + Hydrogen sulfide <=> L-Cysteine + Acetate (R00897, EC 2.5.1.47). Catalysed by cysteine synthase: VW41_04935, VW41_16245.

[Methionine salvage pathway (module M00034, partly present)]
(1) L-Methionine => S-Adenosyl-L-methionine. Reaction R00177 (VW41_20065), as in step 1 of module M00035.
(2) S-Adenosyl-L-methionine => S-Adenosylmethioninamine. Reaction R00178. No gene is listed for this step.
(3) S-Adenosylmethioninamine => 5'-Methylthioadenosine. Reaction R01920. No gene is listed for this step.
(4) 5'-Methylthioadenosine => 5-Methylthio-D-ribose. 5'-Methylthioadenosine + H2O <=> Adenine + 5-Methylthio-D-ribose (R01401, EC 3.2.2.9). Catalysed by adenosylhomocysteine nucleosidase: VW41_03780.
(5) 5-Methylthio-D-ribose => S-Methyl-5-thio-D-ribose 1-phosphate. ATP + 5-Methylthio-D-ribose <=> ADP + S-Methyl-5-thio-D-ribose 1-phosphate (R04143, EC 2.7.1.100). Catalysed by 5-methylthioribose kinase: VW41_16915.
  Alternative to steps 4-5: 5'-Methylthioadenosine => S-Methyl-5-thio-D-ribose 1-phosphate. 5'-Methylthioadenosine + Orthophosphate <=> Adenine + S-Methyl-5-thio-D-ribose 1-phosphate (R01402, EC 2.4.2.28). Catalysed by purine-nucleoside/S-methyl-5'-thioadenosine phosphorylase / adenosine deaminase: VW41_18295.
(6) S-Methyl-5-thio-D-ribose 1-phosphate <=> S-Methyl-5-thio-D-ribulose 1-phosphate (R04420, EC 5.3.1.23). Catalysed by methylthioribose-1-phosphate isomerase: VW41_16920.
(7) S-Methyl-5-thio-D-ribulose 1-phosphate => 2,3-Diketo-5-methylthiopentyl-1-phosphate. S-Methyl-5-thio-D-ribulose 1-phosphate <=> 2,3-Diketo-5-methylthiopentyl-1-phosphate + H2O (R07392, EC 4.2.1.109). Catalysed by methylthioribulose-1-phosphate dehydratase: VW41_07590.
(8) 2,3-Diketo-5-methylthiopentyl-1-phosphate => 2-Hydroxy-3-keto-5-methylthiopentenyl-1-phosphate. Reaction R07393. No gene is listed for this step.
(9) 2-Hydroxy-3-keto-5-methylthiopentenyl-1-phosphate => 1,2-Dihydroxy-5-(methylthio)pent-1-en-3-one. Reaction R07394. No gene is listed for this step.
  Alternative to steps 8-9: 2,3-Diketo-5-methylthiopentyl-1-phosphate => 1,2-Dihydroxy-5-(methylthio)pent-1-en-3-one. 2,3-Diketo-5-methylthiopentyl-1-phosphate + H2O <=> 1,2-Dihydroxy-5-(methylthio)pent-1-en-3-one + Orthophosphate (R07395, EC 3.1.3.77). Catalysed by enolase-phosphatase E1: VW41_16930.
(10) 1,2-Dihydroxy-5-(methylthio)pent-1-en-3-one => 4-Methylthio-2-oxobutanoic acid. 1,2-Dihydroxy-5-(methylthio)pent-1-en-3-one + Oxygen <=> 4-Methylthio-2-oxobutanoic acid + Formate (R07364, EC 1.13.11.54). Catalysed by 1,2-dihydroxy-3-keto-5-methylthiopentene dioxygenase: VW41_16925.
(11) 4-Methylthio-2-oxobutanoic acid => L-Methionine. 4-Methylthio-2-oxobutanoic acid + L-Glutamate <=> L-Methionine + 2-Oxoglutarate (R07396, EC 2.6.1.57). Catalysed by aromatic-amino-acid transaminase: VW41_00790.

[Cysteine biosynthesis, methionine => cysteine (module M00609, partly present)]
(1) L-Methionine => S-Adenosyl-L-methionine. Reaction R00177 (VW41_20065), as in step 1 of module M00035.
(2) S-Adenosyl-L-methionine => S-Adenosyl-L-homocysteine. Reaction R10404. No gene is listed for this step.
(3) S-Adenosyl-L-homocysteine => S-Ribosyl-L-homocysteine. S-Adenosyl-L-homocysteine + H2O <=> S-Ribosyl-L-homocysteine + Adenine (R00194, EC 3.2.2.9). Catalysed by adenosylhomocysteine nucleosidase: VW41_03780.
(4) S-Ribosyl-L-homocysteine => L-Homocysteine. S-Ribosyl-L-homocysteine <=> (S)-4,5-Dihydroxypentane-2,3-dione + L-Homocysteine (R01291, EC 4.4.1.21). Catalysed by S-ribosylhomocysteine lyase: VW41_18715.
(5) L-Homocysteine => L-Cystathionine. Reaction R10305. No gene is listed for this step.
(6) L-Cystathionine <=> L-Cysteine. L-Cystathionine + H2O <=> L-Cysteine + Ammonia + 2-Oxobutanoate (R01001, EC 4.4.1.1). Catalysed by cystathionine gamma-lyase: VW41_11530.

[Further reactions]
  S-Adenosyl-L-methionine => N-Acyl-L-homoserine lactone + 5'-Methylthioadenosine. Acyl-[acyl-carrier protein] + S-Adenosyl-L-methionine <=> Acyl-carrier protein + 5'-Methylthioadenosine + N-Acyl-L-homoserine lactone (R08940, EC 2.3.1.184). Catalysed by acyl homoserine lactone synthase: VW41_14330.
  1,2-Dihydroxy-5-(methylthio)pent-1-en-3-one => 3-(Methylthio)propanoate. 1,2-Dihydroxy-5-(methylthio)pent-1-en-3-one + Oxygen <=> 3-(Methylthio)propanoate + Formate + CO (R07363, EC 1.13.11.53). Catalysed by 1,2-dihydroxy-3-keto-5-methylthiopentene dioxygenase: VW41_16925.
  L-Homoserine => O-Acetyl-L-homoserine. Acetyl-CoA + L-Homoserine <=> CoA + O-Acetyl-L-homoserine (R01776, EC 2.3.1.31). Catalysed by homoserine O-acetyltransferase/O-succinyltransferase: VW41_18555; homoserine O-succinyltransferase/O-acetyltransferase: VW41_00575.
  O-Acetyl-L-homoserine => L-Homocysteine. O-Acetyl-L-homoserine + Thiosulfate + Thioredoxin + H+ <=> L-Homocysteine + Sulfite + Thioredoxin disulfide + Acetate (R02026). Catalysed by cystathionine gamma-synthase: VW41_00470.
  O-Acetyl-L-homoserine => L-Cystathionine. O-Acetyl-L-homoserine + L-Cysteine <=> L-Cystathionine + Acetate (R03217, EC 2.5.1.48). Catalysed by cystathionine gamma-synthase: VW41_00470.
  O-Succinyl-L-homoserine => 2-Oxobutanoate. O-Succinyl-L-homoserine + H2O <=> 2-Oxobutanoate + Succinate + Ammonia (R00999, EC 2.5.1.48). Catalysed by cystathionine gamma-synthase: VW41_00470.
  2-Oxobutanoate <=> (S)-2-Aminobutanoate. (S)-2-Aminobutanoate + 2-Oxoglutarate <=> 2-Oxobutanoate + L-Glutamate (R10991, EC 2.6.1.42). Catalysed by branched-chain amino acid aminotransferase: VW41_18030.
  (S)-2-Aminobutanoate => gamma-L-Glutamyl-L-2-aminobutyrate. ATP + L-Glutamate + (S)-2-Aminobutanoate <=> ADP + Orthophosphate + gamma-L-Glutamyl-L-2-aminobutyrate (R10993, EC 6.3.2.2). Catalysed by glutamate---cysteine ligase: VW41_18720.
  gamma-L-Glutamyl-L-2-aminobutyrate => Ophthalmate. ATP + gamma-L-Glutamyl-L-2-aminobutyrate + Glycine <=> ADP + Orthophosphate + Ophthalmate (R10994, EC 6.3.2.3). Catalysed by glutathione synthase: VW41_20090.
  O-Succinyl-L-homoserine => L-Homocysteine. O-Succinyl-L-homoserine + Hydrogen sulfide <=> L-Homocysteine + Succinate (R01288, EC 2.5.1.48). Catalysed by cystathionine gamma-synthase: VW41_00470.
  L-Cysteine <=> Pyruvate. L-Cysteine + H2O <=> Hydrogen sulfide + Pyruvate + Ammonia (R00782, EC 4.4.1.1, 4.4.1.13). Catalysed by cystathionine gamma-lyase: VW41_11530; cysteine-S-conjugate beta-lyase: VW41_20325; cysteine-S-conjugate beta-lyase: VW41_13380.
  3-Sulfino-L-alanine => 3-Sulfinylpyruvate. 3-Sulfino-L-alanine + 2-Oxoglutarate <=> 3-Sulfinylpyruvate + L-Glutamate (R02619, EC 2.6.1.1). Catalysed by aspartate aminotransferase: VW41_20220; aspartate aminotransferase: VW41_07290.
  Mercaptopyruvate => Pyruvate. Mercaptopyruvate + Thioredoxin <=> Hydrogen sulfide + Pyruvate + Thioredoxin disulfide (R03105, EC 2.8.1.2). Catalysed by thiosulfate/3-mercaptopyruvate sulfurtransferase: sseA (VW41_17155), VW41_11570.
  L-Cysteine <=> Mercaptopyruvate. L-Cysteine + 2-Oxoglutarate <=> Mercaptopyruvate + Glutamate (R00896, EC 2.6.1.1). Catalysed by aspartate aminotransferase: VW41_20220; aspartate aminotransferase: VW41_07290.
  L-Cysteate <=> 3-Sulfopyruvate. L-Cysteate + 2-Oxoglutarate <=> 3-Sulfopyruvate + L-Glutamate (R02433, EC 2.6.1.1). Catalysed by aspartate aminotransferase: VW41_20220; aspartate aminotransferase: VW41_07290.
  L-Cysteine <=> D-Cysteine (R00903, EC 5.1.1.10). Catalysed by amino-acid racemase: VW41_19420.
  D-Cysteine => Pyruvate. D-Cysteine + H2O <=> Hydrogen sulfide + Ammonia + Pyruvate (R01874, EC 4.4.1.15). Catalysed by D-cysteine desulfhydrase: VW41_13630, VW41_11560.
  L-Cystine => Thiocysteine. L-Cystine + H2O <=> Pyruvate + Ammonia + Thiocysteine (R02408, EC 4.4.1.1, 4.4.1.13). Catalysed by cystathionine gamma-lyase: VW41_11530; cysteine-S-conjugate beta-lyase: VW41_20325; cysteine-S-conjugate beta-lyase: VW41_13380.
  L-Serine => Dehydroalanine. L-Serine <=> Dehydroalanine + H2O (R00590, EC 4.3.1.17). Catalysed by L-serine dehydratase: VW41_13045, VW41_19225.
  O-Phospho-L-serine <=> 3-Phosphonooxypyruvate. O-Phospho-L-serine + 2-Oxoglutarate <=> 3-Phosphonooxypyruvate + L-Glutamate (R04173, EC 2.6.1.52). Catalysed by phosphoserine aminotransferase: VW41_07190.
  3-Phosphonooxypyruvate <=> 3-Phospho-D-glycerate. 3-Phospho-D-glycerate + NAD+ <=> 3-Phosphonooxypyruvate + NADH + H+ (R01513, EC 1.1.1.95). Catalysed by D-3-phosphoglycerate dehydrogenase / 2-oxoglutarate reductase: VW41_07580, VW41_19975, VW41_09995.
  O-Phospho-L-serine => L-Cysteine. O-Phospho-L-serine + Hydrogen sulfide <=> L-Cysteine + Orthophosphate (R07274, EC 2.5.1.47). Catalysed by cysteine synthase: VW41_04935, VW41_16245.
  O-Acetyl-L-serine => S-Sulfo-L-cysteine. O-Acetyl-L-serine + Thiosulfate <=> S-Sulfo-L-cysteine + Acetate (R03132, EC 2.5.1.144). Catalysed by S-sulfo-L-cysteine synthase (O-acetyl-L-serine-dependent): cysM (VW41_16275).
  L-Methionine S-oxide => L-Methionine. L-Methionine + Thioredoxin disulfide + H2O <=> L-Methionine S-oxide + Thioredoxin (R02025, EC 1.8.4.14). Catalysed by L-methionine (R)-S-oxide reductase: VW41_13140.
  (2R)-3-Sulfolactate <=> 3-Sulfopyruvate. (2R)-3-Sulfolactate + NAD+ <=> 3-Sulfopyruvate + NADH + H+ (R07136, EC 1.1.1.37). Catalysed by malate dehydrogenase: VW41_21340.

[Compounds on the reference map, across all species]
S-Adenosyl-L-methionine; S-Adenosyl-L-homocysteine; Pyruvate; L-Alanine; L-Aspartate; Glutathione; Sulfate; L-Serine; L-Methionine; Sulfite; L-Cysteine; 2-Oxobutanoate; L-Homocysteine; 5'-Methylthioadenosine; 3-Phospho-D-glycerate; L-Homoserine; Hydrogen sulfide; Methanethiol; L-Aspartate 4-semialdehyde; L-Cystine; L-Cysteate; 3-Sulfino-L-alanine; D-Cysteine; Mercaptopyruvate; O-Acetyl-L-serine; O-Phospho-L-serine; O-Acetyl-L-homoserine; O-Succinyl-L-homoserine; S-Adenosylmethioninamine; 4-Methylthio-2-oxobutanoic acid; 1-Aminocyclopropane-1-carboxylate; L-Homocystine; Thiocysteine; Dehydroalanine; L-Cystathionine; (S)-2-Aminobutanoate; L-Methionine S-oxide; 4-Phospho-L-aspartate; 5-Methylthio-D-ribose; N-Formylmethionine; 3-Phosphonooxypyruvate; S-Inosyl-L-homocysteine; S-Ribosyl-L-homocysteine; S-Methyl-5-thio-D-ribose 1-phosphate; S-Methyl-5-thio-D-ribulose 1-phosphate; Nicotianamine; Aminoacyl-L-methionine; S-Glutathionyl-L-cysteine; 3-Sulfinylpyruvate; 3-Sulfopyruvate; 3-Mercaptolactate; S-Sulfo-L-cysteine; Ethylene; 3-(Methylthio)propanoate; Sulfur dioxide; 1-Deoxy-D-xylulose 5-phosphate; HSO3-; (S)-3-Sulfolactate; (2R)-3-Sulfolactate; 1,2-Dihydroxy-5-(methylthio)pent-1-en-3-one; 2,3-Diketo-5-methylthiopentyl-1-phosphate; 2-Hydroxy-3-keto-5-methylthiopentenyl-1-phosphate; N-Acyl-L-homoserine lactone; 5'-S-Methyl-5'-thioinosine; gamma-L-Glutamyl-L-2-aminobutyrate; Ophthalmate; S-Methyl-1-thio-D-xylulose 5-phosphate

[Modules complete in this genome]
  Cysteine biosynthesis, serine => cysteine (M00021)
  Methionine degradation (M00035)
  Cysteine biosynthesis, homocysteine + serine => cysteine (M00338)
  Methionine biosynthesis, aspartate => homoserine => methionine (M00017)

[Related pathways]
  Glycolysis / Gluconeogenesis; Alanine, aspartate and glutamate metabolism; Glycine, serine and threonine metabolism; Valine, leucine and isoleucine biosynthesis; Taurine and hypotaurine metabolism; Glutathione metabolism; Pyruvate metabolism; Propanoate metabolism; Pantothenate and CoA biosynthesis; Terpenoid backbone biosynthesis; Sulfur metabolism
